One subsystem of AGORA2 Escherichia coli KTE125, a genome-scale metabolic model of Escherichia coli KTE125, version 2.01: 5 reactions and 8 genes.

1. Propanoate:CoA ligase (AMP-forming) irreversible
   ATP + proton + Propionate -> Propinol adenylate + Diphosphate  (cytosol)
   Genes: WP_001562445.1 or WIO_RS01685

2. Propinol Adenylate:Coa Ligase (AMP-Forming) Ec:6.2.1.17 Ec:6.2.1.1
   Propinol adenylate + Coenzyme A <-> AMP + proton + Propanoyl-CoA  (cytosol)
   Genes: WIO_RS01685 or WP_001562445.1
   MetaNetX MNXR5630

3. ATP:(R)-Glycerate 3-Phosphotransferase Ec:2.7.1.31
   ATP + D-glycerate -> 3-Phospho-D-glycerate + ADP + proton  (cytosol)
   Genes: (WP_001586750.1 or WIO_RS22035) or (WP_001302086.1 or WIO_RS10420 or WIO_RS14560)
   MetaNetX MNXR2756

4. Isocitrate:NADP+ Oxidoreductase (Decarboxylating) Ec:1.1.1.42
   Isocitrate + Nicotinamide adenine dinucleotide phosphate <-> oxalatosuccinate(3-) + proton + Nicotinamide adenine dinucleotide phosphate - reduced  (cytosol)
   Genes: WIO_RS17720
   KEGG R01899; MetaNetX MNXR105340

5. Oxalosuccinate:NADP+ Oxidoreductase (Decarboxylating) Ec:1.1.1.42
   oxalatosuccinate(3-) + proton -> 2-Oxoglutarate + Carbon dioxide  (cytosol)
   Genes: WIO_RS17720
   KEGG R00268; MetaNetX MNXR105305

Genes: WIO_RS17720, WIO_RS01685, WP_001562445.1, WP_001586750.1, WIO_RS22035, WP_001302086.1, WIO_RS10420, WIO_RS14560

Subsystem: Unassigned